Atrazine degradation in Anaerolinea thermophila (strain DSM 14523 / JCM 11388 / NBRC 100420 / UNI-1)
Subsystem of Path2Models BMID000000140949, a genome-scale metabolic model of Anaerolinea thermophila (strain DSM 14523 / JCM 11388 / NBRC 100420 / UNI-1). It holds 2 reactions and 1 gene.
The model assigns no subsystems; reactions are grouped by the KEGG pathway of their KEGG reaction, so a group may be only a fragment of its pathway. Arrows are two-way because the pipeline did not curate directions.

1. 4-(ethylamino)-2-hydroxy-6-(isopropylamino)-1,3,5-triazine ethylaminohydrolase, EC 3.5.99.3
   H2O + 4-amino-6-chloro-1,3,5-triazin-2-ol <=> 2 H(+) + ammelide + Cl(-)  (intracellular)
   Genes: ANT_01210

2. 4-(Ethylamino)-2-hydroxy-6-(isopropylamino)-1,3,5-triazine ethylaminohydrolase, EC 3.5.99.3
   H(+) + 4-ethylamino-6-isopropylamino-1,3,5-triazin-2-ol + H2O <=> N-isopropylammelide + ethylamine  (intracellular)
   Genes: ANT_01210